One subsystem of SGB_006 (petemeng/metagenomics-best-practices), a genome-scale metabolic model of an organism or community that the file does not name: 28 reactions and 15 genes.

1. (S)-Malate:oxygen oxidoreductase, EC 1.1.5.4
   O2 + L-Malate → H2O2 + Oxaloacetate  (cytosol)

2. acetyl-CoA:oxaloacetate C-acetyltransferase (thioester-hydrolysing), EC 2.3.3.3, 2.3.3.16, 2.3.3.1
   H2O + Acetyl-CoA + Oxaloacetate → H+ + CoA + Citrate  (cytosol)
   Genes: SGB_006__k141_11221_2 or SGB_006__k141_8502_3

3. citrate hydroxymutase, EC 4.2.1.3
   Citrate ⇌ Isocitrate  (cytosol)
   Genes: SGB_006__k141_23660_2

4. Isocitrate:NADP+ oxidoreductase (decarboxylating), EC 1.1.1.42
   NADP + Isocitrate → CO2 + NADPH + 2-Oxoglutarate  (cytosol)
   Genes: SGB_006__k141_14919_2 or SGB_006__k141_4345_6

5. 2-oxoglutarate synthase, EC 1.2.7.3
   H+ + CO2 + Succinyl-CoA + 2 Reducedferredoxin ⇌ CoA + 2-Oxoglutarate + 2 Oxidizedferredoxin  (cytosol)

6. Isocitrate:NADP+ oxidoreductase (decarboxylating), EC 1.1.1.42
   NADP + Isocitrate ⇌ H+ + NADPH + Oxalosuccinate  (cytosol)
   Genes: SGB_006__k141_14919_2 or SGB_006__k141_4345_6

7. oxalosuccinate carboxy-lyase (2-oxoglutarate-forming), EC 1.1.1.42
   H+ + Oxalosuccinate → CO2 + 2-Oxoglutarate  (cytosol)
   Genes: SGB_006__k141_14919_2 or SGB_006__k141_4345_6

8. Isocitrate:NADP+ oxidoreductase, EC 1.1.1.42
   NADP + D-threo-Isocitric acid ⇌ H+ + NADPH + Oxalosuccinate  (cytosol)
   Genes: SGB_006__k141_14919_2 or SGB_006__k141_4345_6

9. Isocitrate:NADP+ oxidoreductase, EC 1.1.1.42
   NADP + D-erythro-Isocitric acid ⇌ H+ + NADPH + Oxalosuccinate  (cytosol)
   Genes: SGB_006__k141_14919_2 or SGB_006__k141_4345_6

10. isocitrate hydro-lyase (cis-aconitate-forming), EC 4.2.1.3
   Isocitrate ⇌ H2O + cis-Aconitate  (cytosol)
   Genes: SGB_006__k141_23660_2

11. citrate hydro-lyase (cis-aconitate-forming), EC 4.2.1.3
   Citrate ⇌ H2O + cis-Aconitate  (cytosol)
   Genes: SGB_006__k141_23660_2

12. isocitrate hydro-lyase (cis-aconitate-forming), EC 4.2.1.3
   D-threo-Isocitric acid ⇌ H2O + cis-Aconitate  (cytosol)
   Genes: SGB_006__k141_23660_2

13. isocitrate hydro-lyase (cis-aconitate-forming), EC 4.2.1.3
   D-erythro-Isocitric acid ⇌ H2O + cis-Aconitate  (cytosol)
   Genes: SGB_006__k141_23660_2

14. citrate hydroxymutase, EC 4.2.1.3
   Citrate ⇌ D-threo-Isocitric acid  (cytosol)
   Genes: SGB_006__k141_23660_2

15. Isocitrate:NADP+ oxidoreductase (decarboxylating), EC 1.1.1.42
   NADP + D-threo-Isocitric acid → CO2 + NADPH + 2-Oxoglutarate  (cytosol)
   Genes: SGB_006__k141_14919_2 or SGB_006__k141_4345_6

16. citrate hydroxymutase, EC 4.2.1.3
   Citrate ⇌ D-erythro-Isocitric acid  (cytosol)
   Genes: SGB_006__k141_23660_2

17. Isocitrate:NADP+ oxidoreductase (decarboxylating), EC 1.1.1.42
   NADP + D-erythro-Isocitric acid → CO2 + NADPH + 2-Oxoglutarate  (cytosol)
   Genes: SGB_006__k141_14919_2 or SGB_006__k141_4345_6

18. (S)-malate hydro-lyase (fumarate-forming), EC 4.2.1.2
   L-Malate ⇌ H2O + Fumarate  (cytosol)
   Genes: SGB_006__k141_39659_13 or SGB_006__k141_5049_6 or SGB_006__k141_6402_3

19. fumarate reductase, EC 1.3.5.1
   Fumarate + Menaquinol 8 → Succinate + Menaquinone 8  (cytosol)
   Genes: SGB_006__k141_1187_10 or SGB_006__k141_39659_10 or SGB_006__k141_39659_9 or SGB_006__k141_45674_4 or SGB_006__k141_49845_2 or SGB_006__k141_54626_13 or SGB_006__k141_8502_6

20. fumarate reductase complex (i.e. FRD, involved in anaerobic respiration, repressed in aerobic respiration), EC 1.3.5.1
   Succinate + Ubiquinone-8 → Fumarate + Ubiquinol-8  (cytosol)
   Genes: SGB_006__k141_1187_10 or SGB_006__k141_39659_10 or SGB_006__k141_39659_9 or SGB_006__k141_45674_4 or SGB_006__k141_49845_2 or SGB_006__k141_54626_13 or SGB_006__k141_8502_6

21. fumarate reductase, EC 1.3.5.1
   Fumarate + 2-Demethylmenaquinol 8 → Succinate + 2-Demethylmenaquinone 8  (cytosol)
   Genes: SGB_006__k141_1187_10 or SGB_006__k141_39659_10 or SGB_006__k141_39659_9 or SGB_006__k141_45674_4 or SGB_006__k141_49845_2 or SGB_006__k141_54626_13 or SGB_006__k141_8502_6

22. Succinic dehydrogenase, EC 1.3.5.1
   Succinate + Ubiquinone-6 → Fumarate + Ubiquinol-6  (cytosol)
   Genes: SGB_006__k141_1187_10 or SGB_006__k141_39659_10 or SGB_006__k141_39659_9 or SGB_006__k141_45674_4 or SGB_006__k141_49845_2 or SGB_006__k141_54626_13 or SGB_006__k141_8502_6

23. fumarate reductase, EC 1.3.5.1
   Fumarate + Menaquinol6 → Succinate + Menaquinone6  (cytosol)
   Genes: SGB_006__k141_1187_10 or SGB_006__k141_39659_10 or SGB_006__k141_39659_9 or SGB_006__k141_45674_4 or SGB_006__k141_49845_2 or SGB_006__k141_54626_13 or SGB_006__k141_8502_6

24. succinate dehydrogenase (menaquinol 7:0 proton), EC 1.3.5.1
   Fumarate [cytosol] + mql7 [extracellular space] ⇌ Succinate [cytosol] + Menaquinone 7 [extracellular space]
   Genes: SGB_006__k141_1187_10 or SGB_006__k141_39659_10 or SGB_006__k141_39659_9 or SGB_006__k141_45674_4 or SGB_006__k141_49845_2 or SGB_006__k141_54626_13 or SGB_006__k141_8502_6

25. MDH4, EC 1.1.5.4
   L-Malate + Menaquinone6 → Oxaloacetate + Menaquinol6  (cytosol)

26. succinate dehydrogenase (methylmenaquinol 7: 0proton), EC 1.3.5.1
   Fumarate [cytosol] + methymenaquinol 7 [extracellular space] → Succinate [cytosol] + methylmenaquinone 7 [extracellular space]
   Genes: SGB_006__k141_1187_10 or SGB_006__k141_39659_10 or SGB_006__k141_39659_9 or SGB_006__k141_45674_4 or SGB_006__k141_49845_2 or SGB_006__k141_54626_13 or SGB_006__k141_8502_6

27. Malate dehydrogenase (menaquinone 8 as acceptor), EC 1.1.5.4
   L-Malate + Menaquinone 8 → Oxaloacetate + Menaquinol 8  (cytosol)

28. FAD-dependent malate dehydrogenase, EC 1.1.5.4
   L-Malate + Ubiquinone-8 → Oxaloacetate + Ubiquinol-8  (cytosol)

Subsystem: TCA cycle VI (Helicobacter)